modelSCE_Amylase (edkerk/pcSecYeastSpecies): Reactions with no subsystem (part 46 of 132)
Organism: Saccharomyces cerevisiae S288C
21266 reactions and 874 genes.

9108. YOL130W_ER no real function4 (YOL130W_ERAD4B)
   YOL130W_misf_G2 -> YOL130W_misf_G3  (endoplasmic reticulum)

9109. YOL130W_GPImisfoldII (YOL130W_ERAD5B)
   YOL130W_misf_G3 -> YOL130W_misf_G4  (endoplasmic reticulum)

9110. YOL130W_Survaliancecplx formation of misfoled protein_Yos9p_Hrd3p_Hrd1p_Usa1p_Der1p (YOL130W_ERADL_sec_Cue1p_Ubc6p_Ubc7p_Yos9p_Hrd1p_Hrd3p_Der1p_Usa1p_complex)
   YOL130W_misf_G4 -> YOL130W_misf_G5  (endoplasmic reticulum)

9111. YOL130W_cycle_accumulation
   YOL130W_misf -> YOL130W_misf2  (endoplasmic reticulum)

9112. YOL130W cycle accumulation sec acc kar2p complex (YOL130W_cycle_accumulation_sec_acc_Kar2p_complex)
   220 H2O + 220 ATP + YOL130W_misf2 -> 220 H+ + 220 phosphate + 220 ADP + YOL130W_misfolding_acc  (endoplasmic reticulum)

9113. YOL130W ERAD sec Dsk2p Rad23p Uba1p complex (YOL130W_ERAD7C_sec_Dsk2p_Rad23p_Uba1p_complex)
   YOL130W_misf_G6 -> YOL130W_misfolding  (cytoplasm)

9114. YOL130W_degradation_misfolding_c
   YOL130W_misfolding -> YOL130W_subunit  (cytoplasm)

9115. r_YOL130W_subunit_degradation
   1116 H2O + 1116 ATP + YOL130W_subunit -> 1116 H+ + 1116 phosphate + 56 L-glutamate + 23 L-methionine + 56 L-alanine + 33 L-glutamine + 1116 ADP + 50 L-aspartate + 37 L-glycine + 46 L-arginine + 47 L-asparagine + 110 L-serine + 11 L-cysteine + 25 L-histidine + 43 L-isoleucine + 46 L-proline + 53 L-threonine + 7 L-tryptophan + 24 L-tyrosine + 60 L-leucine + 50 L-lysine + 34 L-phenylalanine + 49 L-valine  (cytoplasm)

9116. YOL130W_COPII_TransM_ERGL1B_sec_Sec12p_Sar1p_Sec23p_Sec24p_Bet1p_Bos1p_complex Pre budding complex forming for soluble proteins (YOL130W_COPII_TransM_ERGL1B_sec_Sec12p_Sar1p_Sec23p_Sec24p_Bet1p_Bos1p_complex)
   H2O + GTP + YOL130W -> H+ + phosphate + GDP + YOL130W_COP_coated  (endoplasmic reticulum)

9117. YOL130W Mature (YOL130W_Mature)
   YOL130W -> YOL130W_mature  (Golgi)

9118. YOL140W folding into m (YOL140W_folding_m)
   YOL140W_peptide -> YOL140W_folding  (mitochondrion)

9119. YOL140W Misfolding (YOL140W_misfold_m)
   YOL140W_folding -> YOL140W_misfolding  (mitochondrion)

9120. YOL140W Misfolding (YOL140W_degradation_misfolding_m)
   YOL140W_misfolding -> YOL140W_subunit  (mitochondrion)

9121. YOL143C folding into n (YOL143C_folding_n)
   YOL143C_peptide -> YOL143C_folding  (nucleus)

9122. YOL143C Misfolding (YOL143C_misfold_n)
   YOL143C_folding -> YOL143C_misfolding  (nucleus)

9123. YOL143C Misfolding (YOL143C_degradation_misfolding_n)
   YOL143C_misfolding -> YOL143C_subunit  (nucleus)

9124. YOL152W ERAD misfold sec Kar2p complex (YOL152W_misfold_ERAD_sec_Kar2p_complex)
   16 H2O + 16 ATP + YOL152W -> 16 H+ + 16 phosphate + 16 ADP + YOL152W_misf  (endoplasmic reticulum)

9125. YOL152W_ERAD2B
   YOL152W_misf -> YOL152W_misf_G1  (endoplasmic reticulum)

9126. YOL152W_ER no real function3 (YOL152W_ERAD3B)
   YOL152W_misf_G1 -> YOL152W_misf_G2  (endoplasmic reticulum)

9127. YOL152W_ER no real function4 (YOL152W_ERAD4B)
   YOL152W_misf_G2 -> YOL152W_misf_G3  (endoplasmic reticulum)

9128. YOL152W_GPImisfoldII (YOL152W_ERAD5B)
   YOL152W_misf_G3 -> YOL152W_misf_G4  (endoplasmic reticulum)

9129. YOL152W_Survaliancecplx formation of misfoled protein_Yos9p_Hrd3p_Hrd1p_Usa1p_Der1p (YOL152W_ERADL_sec_Cue1p_Ubc6p_Ubc7p_Yos9p_Hrd1p_Hrd3p_Der1p_Usa1p_complex)
   YOL152W_misf_G4 -> YOL152W_misf_G5  (endoplasmic reticulum)

9130. YOL152W_cycle_accumulation
   YOL152W_misf -> YOL152W_misf2  (endoplasmic reticulum)

9131. YOL152W cycle accumulation sec acc kar2p complex (YOL152W_cycle_accumulation_sec_acc_Kar2p_complex)
   160 H2O + 160 ATP + YOL152W_misf2 -> 160 H+ + 160 phosphate + 160 ADP + YOL152W_misfolding_acc  (endoplasmic reticulum)

9132. YOL152W ERAD sec Dsk2p Rad23p Uba1p complex (YOL152W_ERAD7C_sec_Dsk2p_Rad23p_Uba1p_complex)
   YOL152W_misf_G6 -> YOL152W_misfolding  (cytoplasm)

9133. YOL152W_degradation_misfolding_c
   YOL152W_misfolding -> YOL152W_subunit  (cytoplasm)

9134. r_YOL152W_subunit_degradation
   806 H2O + 806 ATP + YOL152W_subunit -> 806 H+ + 806 phosphate + 27 L-glutamate + 14 L-methionine + 29 L-alanine + 18 L-glutamine + 806 ADP + 25 L-aspartate + 38 L-glycine + 30 L-arginine + 23 L-asparagine + 54 L-serine + 13 L-cysteine + 16 L-histidine + 56 L-isoleucine + 29 L-proline + 28 L-threonine + 11 L-tryptophan + 34 L-tyrosine + 59 L-leucine + 33 L-lysine + 40 L-phenylalanine + 44 L-valine  (cytoplasm)

9135. YOL152W_COPII_TransM_ERGL1B_sec_Sec12p_Sar1p_Sec23p_Sec24p_Bet1p_Bos1p_complex Pre budding complex forming for soluble proteins (YOL152W_COPII_TransM_ERGL1B_sec_Sec12p_Sar1p_Sec23p_Sec24p_Bet1p_Bos1p_complex)
   H2O + GTP + YOL152W -> H+ + phosphate + GDP + YOL152W_COP_coated  (endoplasmic reticulum)

9136. YOL152W Mature (YOL152W_Mature)
   YOL152W -> YOL152W_mature  (Golgi)

9137. YOL156W_degradation_misfolding_c
   YOL156W_misfolding -> YOL156W_subunit  (cytoplasm)

9138. r_YOL156W_subunit_degradation
   737 H2O + 737 ATP + YOL156W_subunit -> 737 H+ + 737 phosphate + 19 L-glutamate + 19 L-methionine + 38 L-alanine + 15 L-glutamine + 737 ADP + 19 L-aspartate + 54 L-glycine + 20 L-arginine + 24 L-asparagine + 47 L-serine + 10 L-cysteine + 5 L-histidine + 46 L-isoleucine + 18 L-proline + 40 L-threonine + 13 L-tryptophan + 25 L-tyrosine + 45 L-leucine + 25 L-lysine + 42 L-phenylalanine + 44 L-valine  (cytoplasm)

9139. YOL156W M8 GLNG Golgi N linked glycosylation I sec Och1p complex (YOL156W_GLNG_Golgi_N_linked_glycosylation_I_sec_Och1p_complex)
   2 GDP-alpha-D-mannose + YOL156W_M8 -> 2 GDP + YOL156W_M8_GNG_G1  (Golgi)

9140. YOL156W M8 GLNG Golgi N linked glycosylation II sec MPOLI complex (YOL156W_GLNG_Golgi_N_linked_glycosylation_II_sec_MPOLI_complex)
   18 GDP-alpha-D-mannose + YOL156W_M8_GNG_G1 -> 18 GDP + YOL156W_M8_GNG_G2  (Golgi)

9141. YOL156W M8 GLNG Golgi N linked glycosylation III sec MPoLII complex (YOL156W_GLNG_Golgi_N_linked_glycosylation_III_sec_MPoLII_complex)
   60 GDP-alpha-D-mannose + YOL156W_M8_GNG_G2 -> 60 GDP + YOL156W_M8_GNG_G3  (Golgi)

9142. YOL156W M8 GLNG Golgi N linked glycosylation II sec Mnn1p Mnn2p Mnn5p complex (YOL156W_GLNG_Golgi_N_linked_glycosylation_II_sec_Mnn1p_Mnn2p_Mnn5p_complex)
   2 GDP-alpha-D-mannose + YOL156W_M8_GNG_G3 -> 2 GDP + YOL156W_M8_GNG_G4  (Golgi)

9143. YOL156W_M8_GNG_G4 Mature (YOL156W_Mature)
   YOL156W_M8_GNG_G4 -> YOL156W_M8_GNG_G4_mature  (Golgi)

9144. YOR002W ERAD misfold sec Kar2p complex (YOR002W_misfold_ERAD_sec_Kar2p_complex)
   14 H2O + 14 ATP + YOR002W -> 14 H+ + 14 phosphate + 14 ADP + YOR002W_misf  (endoplasmic reticulum)

9145. YOR002W_ERAD2B
   YOR002W_misf -> YOR002W_misf_G1  (endoplasmic reticulum)

9146. YOR002W_ER no real function3 (YOR002W_ERAD3B)
   YOR002W_misf_G1 -> YOR002W_misf_G2  (endoplasmic reticulum)

9147. YOR002W_ER no real function4 (YOR002W_ERAD4B)
   YOR002W_misf_G2 -> YOR002W_misf_G3  (endoplasmic reticulum)

9148. YOR002W_GPImisfoldII (YOR002W_ERAD5B)
   YOR002W_misf_G3 -> YOR002W_misf_G4  (endoplasmic reticulum)

9149. YOR002W sec Cue1p Ubc6p Ubc7p Hrd1p Hrd3p Der1p complex (YOR002W_ERADM_sec_Cue1p_Ubc6p_Ubc7p_Hrd1p_Hrd3p_Der1p_complex)
   YOR002W_misf_G4 -> YOR002W_misf_G5  (endoplasmic reticulum)

9150. YOR002W_ERADM2_sec_Cue1p_Ubc6p_Ubc7p_Doa10p_complex
   YOR002W_misf_G4 -> YOR002W_misf_G5  (endoplasmic reticulum)

9151. YOR002W_cycle_accumulation
   YOR002W_misf -> YOR002W_misf2  (endoplasmic reticulum)

9152. YOR002W cycle accumulation sec acc kar2p complex (YOR002W_cycle_accumulation_sec_acc_Kar2p_complex)
   140 H2O + 140 ATP + YOR002W_misf2 -> 140 H+ + 140 phosphate + 140 ADP + YOR002W_misfolding_acc  (endoplasmic reticulum)

9153. YOR002W ERAD sec Dsk2p Rad23p Uba1p complex (YOR002W_ERAD7C_sec_Dsk2p_Rad23p_Uba1p_complex)
   YOR002W_misf_G6 -> YOR002W_misfolding  (cytoplasm)

9154. YOR002W_degradation_misfolding_c
   YOR002W_misfolding -> YOR002W_subunit  (cytoplasm)

9155. r_YOR002W_subunit_degradation
   707 H2O + 707 ATP + YOR002W_subunit -> 707 H+ + 707 phosphate + 11 L-glutamate + 14 L-methionine + 35 L-alanine + 16 L-glutamine + 707 ADP + 15 L-aspartate + 28 L-glycine + 17 L-arginine + 20 L-asparagine + 44 L-serine + 9 L-cysteine + 12 L-histidine + 45 L-isoleucine + 34 L-proline + 22 L-threonine + 16 L-tryptophan + 35 L-tyrosine + 73 L-leucine + 24 L-lysine + 49 L-phenylalanine + 26 L-valine  (cytoplasm)

9156. YOR002W_COPII_TransM_ERGL1B_sec_Sec12p_Sar1p_Sec23p_Sec24p_Bet1p_Bos1p_complex Pre budding complex forming for soluble proteins (YOR002W_COPII_TransM_ERGL1B_sec_Sec12p_Sar1p_Sec23p_Sec24p_Bet1p_Bos1p_complex)
   H2O + GTP + YOR002W -> H+ + phosphate + GDP + YOR002W_COP_coated  (endoplasmic reticulum)

9157. YOR002W Mature (YOR002W_Mature)
   YOR002W -> YOR002W_mature  (Golgi)

9158. YOR011W ERAD misfold sec Kar2p complex (YOR011W_misfold_ERAD_sec_Kar2p_complex)
   35 H2O + 35 ATP + YOR011W -> 35 H+ + 35 phosphate + 35 ADP + YOR011W_misf  (endoplasmic reticulum)

9159. YOR011W_ERAD2B
   YOR011W_misf -> YOR011W_misf_G1  (endoplasmic reticulum)

9160. YOR011W_ER no real function3 (YOR011W_ERAD3B)
   YOR011W_misf_G1 -> YOR011W_misf_G2  (endoplasmic reticulum)

9161. YOR011W_ER no real function4 (YOR011W_ERAD4B)
   YOR011W_misf_G2 -> YOR011W_misf_G3  (endoplasmic reticulum)

9162. YOR011W_GPImisfoldII (YOR011W_ERAD5B)
   YOR011W_misf_G3 -> YOR011W_misf_G4  (endoplasmic reticulum)

9163. YOR011W_Survaliancecplx formation of misfoled protein_Yos9p_Hrd3p_Hrd1p_Usa1p_Der1p (YOR011W_ERADL_sec_Cue1p_Ubc6p_Ubc7p_Yos9p_Hrd1p_Hrd3p_Der1p_Usa1p_complex)
   YOR011W_misf_G4 -> YOR011W_misf_G5  (endoplasmic reticulum)

9164. YOR011W_cycle_accumulation
   YOR011W_misf -> YOR011W_misf2  (endoplasmic reticulum)

9165. YOR011W cycle accumulation sec acc kar2p complex (YOR011W_cycle_accumulation_sec_acc_Kar2p_complex)
   350 H2O + 350 ATP + YOR011W_misf2 -> 350 H+ + 350 phosphate + 350 ADP + YOR011W_misfolding_acc  (endoplasmic reticulum)

9166. YOR011W ERAD sec Dsk2p Rad23p Uba1p complex (YOR011W_ERAD7C_sec_Dsk2p_Rad23p_Uba1p_complex)
   YOR011W_misf_G6 -> YOR011W_misfolding  (cytoplasm)

9167. YOR011W_degradation_misfolding_c
   YOR011W_misfolding -> YOR011W_subunit  (cytoplasm)

9168. r_YOR011W_subunit_degradation
   1812 H2O + 1812 ATP + YOR011W_subunit -> 1812 H+ + 1812 phosphate + 59 L-glutamate + 28 L-methionine + 89 L-alanine + 53 L-glutamine + 1812 ADP + 70 L-aspartate + 77 L-glycine + 43 L-arginine + 70 L-asparagine + 125 L-serine + 26 L-cysteine + 26 L-histidine + 94 L-isoleucine + 48 L-proline + 86 L-threonine + 21 L-tryptophan + 67 L-tyrosine + 145 L-leucine + 83 L-lysine + 103 L-phenylalanine + 82 L-valine  (cytoplasm)

9169. YOR011W_COPII_TransM_ERGL1B_sec_Sec12p_Sar1p_Sec23p_Sec24p_Bet1p_Bos1p_complex Pre budding complex forming for soluble proteins (YOR011W_COPII_TransM_ERGL1B_sec_Sec12p_Sar1p_Sec23p_Sec24p_Bet1p_Bos1p_complex)
   H2O + GTP + YOR011W -> H+ + phosphate + GDP + YOR011W_COP_coated  (endoplasmic reticulum)

9170. YOR011W Mature (YOR011W_Mature)
   YOR011W -> YOR011W_mature  (Golgi)

9171. YOR040W folding into m (YOR040W_folding_m)
   YOR040W_peptide -> YOR040W_folding  (mitochondrion)

9172. YOR040W Misfolding (YOR040W_misfold_m)
   YOR040W_folding -> YOR040W_misfolding  (mitochondrion)

9173. YOR040W Misfolding (YOR040W_degradation_misfolding_m)
   YOR040W_misfolding -> YOR040W_subunit  (mitochondrion)

9174. YOR065W folding into m (YOR065W_folding_m)
   YOR065W_peptide -> YOR065W_folding  (mitochondrion)

9175. YOR065W Misfolding (YOR065W_misfold_m)
   YOR065W_folding -> YOR065W_misfolding  (mitochondrion)

9176. YOR065W Misfolding (YOR065W_degradation_misfolding_m)
   YOR065W_misfolding -> YOR065W_subunit  (mitochondrion)

9177. YOR067C ERAD misfold sec Kar2p complex (YOR067C_misfold_ERAD_sec_Kar2p_complex)
   14 H2O + 14 ATP + YOR067C -> 14 H+ + 14 phosphate + 14 ADP + YOR067C_misf  (endoplasmic reticulum)

9178. YOR067C_ERAD2B
   YOR067C_misf -> YOR067C_misf_G1  (endoplasmic reticulum)

9179. YOR067C_ER no real function3 (YOR067C_ERAD3B)
   YOR067C_misf_G1 -> YOR067C_misf_G2  (endoplasmic reticulum)

9180. YOR067C_ER no real function4 (YOR067C_ERAD4B)
   YOR067C_misf_G2 -> YOR067C_misf_G3  (endoplasmic reticulum)

9181. YOR067C_GPImisfoldII (YOR067C_ERAD5B)
   YOR067C_misf_G3 -> YOR067C_misf_G4  (endoplasmic reticulum)

9182. YOR067C sec Cue1p Ubc6p Ubc7p Hrd1p Hrd3p Der1p complex (YOR067C_ERADM_sec_Cue1p_Ubc6p_Ubc7p_Hrd1p_Hrd3p_Der1p_complex)
   YOR067C_misf_G4 -> YOR067C_misf_G5  (endoplasmic reticulum)

9183. YOR067C_ERADM2_sec_Cue1p_Ubc6p_Ubc7p_Doa10p_complex
   YOR067C_misf_G4 -> YOR067C_misf_G5  (endoplasmic reticulum)

9184. YOR067C_cycle_accumulation
   YOR067C_misf -> YOR067C_misf2  (endoplasmic reticulum)

9185. YOR067C cycle accumulation sec acc kar2p complex (YOR067C_cycle_accumulation_sec_acc_Kar2p_complex)
   140 H2O + 140 ATP + YOR067C_misf2 -> 140 H+ + 140 phosphate + 140 ADP + YOR067C_misfolding_acc  (endoplasmic reticulum)

9186. YOR067C ERAD sec Dsk2p Rad23p Uba1p complex (YOR067C_ERAD7C_sec_Dsk2p_Rad23p_Uba1p_complex)
   YOR067C_misf_G6 -> YOR067C_misfolding  (cytoplasm)

9187. YOR067C_degradation_misfolding_c
   YOR067C_misfolding -> YOR067C_subunit  (cytoplasm)

9188. r_YOR067C_subunit_degradation
   750 H2O + 750 ATP + YOR067C_subunit -> 750 H+ + 750 phosphate + 16 L-glutamate + 9 L-methionine + 32 L-alanine + 17 L-glutamine + 750 ADP + 19 L-aspartate + 21 L-glycine + 21 L-arginine + 19 L-asparagine + 37 L-serine + 8 L-cysteine + 10 L-histidine + 48 L-isoleucine + 26 L-proline + 31 L-threonine + 15 L-tryptophan + 29 L-tyrosine + 81 L-leucine + 38 L-lysine + 60 L-phenylalanine + 41 L-valine  (cytoplasm)

9189. YOR067C_COPII_TransM_ERGL1B_sec_Sec12p_Sar1p_Sec23p_Sec24p_Bet1p_Bos1p_complex Pre budding complex forming for soluble proteins (YOR067C_COPII_TransM_ERGL1B_sec_Sec12p_Sar1p_Sec23p_Sec24p_Bet1p_Bos1p_complex)
   H2O + GTP + YOR067C -> H+ + phosphate + GDP + YOR067C_COP_coated  (endoplasmic reticulum)

9190. YOR067C Mature (YOR067C_Mature)
   YOR067C -> YOR067C_mature  (Golgi)

9191. YOR071C ERAD misfold sec Kar2p complex (YOR071C_misfold_ERAD_sec_Kar2p_complex)
   15 H2O + 15 ATP + YOR071C -> 15 H+ + 15 phosphate + 15 ADP + YOR071C_misf  (endoplasmic reticulum)

9192. YOR071C_ERAD2B
   YOR071C_misf -> YOR071C_misf_G1  (endoplasmic reticulum)

9193. YOR071C_ER no real function3 (YOR071C_ERAD3B)
   YOR071C_misf_G1 -> YOR071C_misf_G2  (endoplasmic reticulum)

9194. YOR071C_ER no real function4 (YOR071C_ERAD4B)
   YOR071C_misf_G2 -> YOR071C_misf_G3  (endoplasmic reticulum)

9195. YOR071C_GPImisfoldII (YOR071C_ERAD5B)
   YOR071C_misf_G3 -> YOR071C_misf_G4  (endoplasmic reticulum)

9196. YOR071C_Survaliancecplx formation of misfoled protein_Yos9p_Hrd3p_Hrd1p_Usa1p_Der1p (YOR071C_ERADL_sec_Cue1p_Ubc6p_Ubc7p_Yos9p_Hrd1p_Hrd3p_Der1p_Usa1p_complex)
   YOR071C_misf_G4 -> YOR071C_misf_G5  (endoplasmic reticulum)

9197. YOR071C_cycle_accumulation
   YOR071C_misf -> YOR071C_misf2  (endoplasmic reticulum)

9198. YOR071C cycle accumulation sec acc kar2p complex (YOR071C_cycle_accumulation_sec_acc_Kar2p_complex)
   150 H2O + 150 ATP + YOR071C_misf2 -> 150 H+ + 150 phosphate + 150 ADP + YOR071C_misfolding_acc  (endoplasmic reticulum)

9199. YOR071C ERAD sec Dsk2p Rad23p Uba1p complex (YOR071C_ERAD7C_sec_Dsk2p_Rad23p_Uba1p_complex)
   YOR071C_misf_G6 -> YOR071C_misfolding  (cytoplasm)

9200. YOR071C_degradation_misfolding_c
   YOR071C_misfolding -> YOR071C_subunit  (cytoplasm)

9201. r_YOR071C_subunit_degradation
   777 H2O + 777 ATP + YOR071C_subunit -> 777 H+ + 777 phosphate + 19 L-glutamate + 22 L-methionine + 41 L-alanine + 11 L-glutamine + 777 ADP + 19 L-aspartate + 45 L-glycine + 15 L-arginine + 29 L-asparagine + 61 L-serine + 15 L-cysteine + 11 L-histidine + 46 L-isoleucine + 21 L-proline + 40 L-threonine + 20 L-tryptophan + 32 L-tyrosine + 45 L-leucine + 25 L-lysine + 46 L-phenylalanine + 36 L-valine  (cytoplasm)

9202. YOR071C_COPII_TransM_ERGL1B_sec_Sec12p_Sar1p_Sec23p_Sec24p_Bet1p_Bos1p_complex Pre budding complex forming for soluble proteins (YOR071C_COPII_TransM_ERGL1B_sec_Sec12p_Sar1p_Sec23p_Sec24p_Bet1p_Bos1p_complex)
   H2O + GTP + YOR071C -> H+ + phosphate + GDP + YOR071C_COP_coated  (endoplasmic reticulum)

9203. YOR071C Mature (YOR071C_Mature)
   YOR071C -> YOR071C_mature  (Golgi)

9204. YOR074C folding into n (YOR074C_folding_n)
   YOR074C_peptide -> YOR074C_folding  (nucleus)

9205. YOR074C Misfolding (YOR074C_misfold_n)
   YOR074C_folding -> YOR074C_misfolding  (nucleus)

9206. YOR074C Misfolding (YOR074C_degradation_misfolding_n)
   YOR074C_misfolding -> YOR074C_subunit  (nucleus)

9207. YOR081C_degradation_misfolding_c
   YOR081C_misfolding -> YOR081C_subunit  (cytoplasm)

9208. r_YOR081C_subunit_degradation
   973 H2O + 973 ATP + YOR081C_subunit -> 973 H+ + 973 phosphate + 30 L-glutamate + 23 L-methionine + 34 L-alanine + 34 L-glutamine + 973 ADP + 33 L-aspartate + 30 L-glycine + 29 L-arginine + 57 L-asparagine + 86 L-serine + 7 L-cysteine + 21 L-histidine + 51 L-isoleucine + 39 L-proline + 48 L-threonine + 8 L-tryptophan + 19 L-tyrosine + 85 L-leucine + 48 L-lysine + 42 L-phenylalanine + 26 L-valine  (cytoplasm)

9209. YOR081C M8 GLNG Golgi N linked glycosylation I sec Och1p complex (YOR081C_GLNG_Golgi_N_linked_glycosylation_I_sec_Och1p_complex)
   10 GDP-alpha-D-mannose + YOR081C_M8 -> 10 GDP + YOR081C_M8_GNG_G1  (Golgi)

9210. YOR081C M8 GLNG Golgi N linked glycosylation II sec MPOLI complex (YOR081C_GLNG_Golgi_N_linked_glycosylation_II_sec_MPOLI_complex)
   90 GDP-alpha-D-mannose + YOR081C_M8_GNG_G1 -> 90 GDP + YOR081C_M8_GNG_G2  (Golgi)

9211. YOR081C M8 GLNG Golgi N linked glycosylation III sec MPoLII complex (YOR081C_GLNG_Golgi_N_linked_glycosylation_III_sec_MPoLII_complex)
   300 GDP-alpha-D-mannose + YOR081C_M8_GNG_G2 -> 300 GDP + YOR081C_M8_GNG_G3  (Golgi)

9212. YOR081C M8 GLNG Golgi N linked glycosylation II sec Mnn1p Mnn2p Mnn5p complex (YOR081C_GLNG_Golgi_N_linked_glycosylation_II_sec_Mnn1p_Mnn2p_Mnn5p_complex)
   10 GDP-alpha-D-mannose + YOR081C_M8_GNG_G3 -> 10 GDP + YOR081C_M8_GNG_G4  (Golgi)

9213. YOR081C_M8_GNG_G4 Mature (YOR081C_Mature)
   YOR081C_M8_GNG_G4 -> YOR081C_M8_GNG_G4_mature  (Golgi)

9214. YOR095C folding into n (YOR095C_folding_n)
   YOR095C_peptide -> YOR095C_folding  (nucleus)

9215. YOR095C Misfolding (YOR095C_misfold_n)
   YOR095C_folding -> YOR095C_misfolding  (nucleus)

9216. YOR095C Misfolding (YOR095C_degradation_misfolding_n)
   YOR095C_misfolding -> YOR095C_subunit  (nucleus)

9217. YOR099W_degradation_misfolding_c
   YOR099W_misfolding -> YOR099W_subunit  (cytoplasm)

9218. r_YOR099W_subunit_degradation
   483 H2O + 483 ATP + YOR099W_subunit -> 483 H+ + 483 phosphate + 25 L-glutamate + 7 L-methionine + 22 L-alanine + 4 L-glutamine + 483 ADP + 28 L-aspartate + 19 L-glycine + 17 L-arginine + 14 L-asparagine + 30 L-serine + 7 L-cysteine + 15 L-histidine + 20 L-isoleucine + 17 L-proline + 17 L-threonine + 11 L-tryptophan + 26 L-tyrosine + 21 L-leucine + 26 L-lysine + 28 L-phenylalanine + 19 L-valine  (cytoplasm)

9219. YOR099W M8 GLNG Golgi N linked glycosylation I sec Och1p complex (YOR099W_GLNG_Golgi_N_linked_glycosylation_I_sec_Och1p_complex)
   GDP-alpha-D-mannose + YOR099W_M8 -> GDP + YOR099W_M8_GNG_G1  (Golgi)

9220. YOR099W M8 GLNG Golgi N linked glycosylation II sec MPOLI complex (YOR099W_GLNG_Golgi_N_linked_glycosylation_II_sec_MPOLI_complex)
   9 GDP-alpha-D-mannose + YOR099W_M8_GNG_G1 -> 9 GDP + YOR099W_M8_GNG_G2  (Golgi)

9221. YOR099W M8 GLNG Golgi N linked glycosylation III sec MPoLII complex (YOR099W_GLNG_Golgi_N_linked_glycosylation_III_sec_MPoLII_complex)
   30 GDP-alpha-D-mannose + YOR099W_M8_GNG_G2 -> 30 GDP + YOR099W_M8_GNG_G3  (Golgi)

9222. YOR099W M8 GLNG Golgi N linked glycosylation II sec Mnn1p Mnn2p Mnn5p complex (YOR099W_GLNG_Golgi_N_linked_glycosylation_II_sec_Mnn1p_Mnn2p_Mnn5p_complex)
   GDP-alpha-D-mannose + YOR099W_M8_GNG_G3 -> GDP + YOR099W_M8_GNG_G4  (Golgi)

9223. YOR099W_M8_GNG_G4 Mature (YOR099W_Mature)
   YOR099W_M8_GNG_G4 -> YOR099W_M8_GNG_G4_mature  (Golgi)

9224. YOR100C folding into m (YOR100C_folding_m)
   YOR100C_peptide -> YOR100C_folding  (mitochondrion)

9225. YOR100C Misfolding (YOR100C_misfold_m)
   YOR100C_folding -> YOR100C_misfolding  (mitochondrion)

9226. YOR100C Misfolding (YOR100C_degradation_misfolding_m)
   YOR100C_misfolding -> YOR100C_subunit  (mitochondrion)

9227. YOR108W folding into m (YOR108W_folding_m)
   YOR108W_peptide -> YOR108W_folding  (mitochondrion)

9228. YOR108W Misfolding (YOR108W_misfold_m)
   YOR108W_folding -> YOR108W_misfolding  (mitochondrion)

9229. YOR108W Misfolding (YOR108W_degradation_misfolding_m)
   YOR108W_misfolding -> YOR108W_subunit  (mitochondrion)

9230. YOR125C folding into m (YOR125C_folding_m)
   YOR125C_peptide -> YOR125C_folding  (mitochondrion)

9231. YOR125C Misfolding (YOR125C_misfold_m)
   YOR125C_folding -> YOR125C_misfolding  (mitochondrion)

9232. YOR125C Misfolding (YOR125C_degradation_misfolding_m)
   YOR125C_misfolding -> YOR125C_subunit  (mitochondrion)

9233. YOR130C folding into m (YOR130C_folding_m)
   YOR130C_peptide -> YOR130C_folding  (mitochondrion)

9234. YOR130C Misfolding (YOR130C_misfold_m)
   YOR130C_folding -> YOR130C_misfolding  (mitochondrion)

9235. YOR130C Misfolding (YOR130C_degradation_misfolding_m)
   YOR130C_misfolding -> YOR130C_subunit  (mitochondrion)

9236. YOR136W folding into m (YOR136W_folding_m)
   YOR136W_peptide -> YOR136W_folding  (mitochondrion)

9237. YOR136W Misfolding (YOR136W_misfold_m)
   YOR136W_folding -> YOR136W_misfolding  (mitochondrion)

9238. YOR136W Misfolding (YOR136W_degradation_misfolding_m)
   YOR136W_misfolding -> YOR136W_subunit  (mitochondrion)

9239. YOR142W folding into m (YOR142W_folding_m)
   YOR142W_peptide -> YOR142W_folding  (mitochondrion)

9240. YOR142W Misfolding (YOR142W_misfold_m)
   YOR142W_folding -> YOR142W_misfolding  (mitochondrion)

9241. YOR142W Misfolding (YOR142W_degradation_misfolding_m)
   YOR142W_misfolding -> YOR142W_subunit  (mitochondrion)

9242. YOR149C_GPI_the luminal part of the protein is attached to a GPI anchor via a phosphoethanolaminethe luminal part of the protein is attached to a GPI anchor via a phosphoethanolamine_GPIR_complex (YOR149C_GPIRI_sec_GPIR_complex)
   6-O-2-O-((2-aminoethyl)phosphoryl)-alpha-D-mannosyl-(1-2)-{alpha-D-mannosyl-2-O-((2-aminoethyl)phosphoryl)-(1-2)-alpha-D-mannosyl-(1-6)-2-O-((2-aminoethyl)phosphoryl)-alpha-D-mannosyl-(1-4)-alpha-D-glucosaminyl}-O-acyl-1-phosphatidyl-1D-myo-inositol + YOR149C -> H2O + YOR149C_GPI_G1  (endoplasmic reticulum)

9243. YOR149C_GPI_removal of the unsaturated acyl chain at the sn-2 position of diacylglycerol to form lyso-GPI_Per1p (YOR149C_GPIRIII_sec_Per1p_complex)
   H2O + YOR149C_GPI_G2 -> oleate + YOR149C_GPI_G3  (endoplasmic reticulum)

9244. YOR149C_GPI_C26 saturated acyl chain is transferred to the sn-2 position_Gup1p (YOR149C_GPIRIV_sec_Gup1p_complex)
   hexacosanoyl-CoA + YOR149C_GPI_G3 -> H+ + coenzyme A + YOR149C_GPI_G4  (endoplasmic reticulum)

9245. YOR149C_degradation_misfolding_c
   YOR149C_misfolding -> YOR149C_subunit  (cytoplasm)

9246. r_YOR149C_subunit_degradation
   643 H2O + 643 ATP + YOR149C_subunit -> 643 H+ + 643 phosphate + 16 L-glutamate + 13 L-methionine + 12 L-alanine + 16 L-glutamine + 643 ADP + 16 L-aspartate + 22 L-glycine + 15 L-arginine + 30 L-asparagine + 36 L-serine + 5 L-cysteine + 16 L-histidine + 41 L-isoleucine + 24 L-proline + 34 L-threonine + 9 L-tryptophan + 20 L-tyrosine + 77 L-leucine + 26 L-lysine + 39 L-phenylalanine + 29 L-valine  (cytoplasm)

9247. YOR149C GPI G6 M8 GLNG Golgi N linked glycosylation I sec Och1p complex (YOR149C_GLNG_Golgi_N_linked_glycosylation_I_sec_Och1p_complex)
   2 GDP-alpha-D-mannose + YOR149C_GPI_G6_M8 -> 2 GDP + YOR149C_GPI_G6_M8_GNG_G1  (Golgi)

9248. YOR149C GPI G6 M8 GLNG Golgi N linked glycosylation II sec MPOLI complex (YOR149C_GLNG_Golgi_N_linked_glycosylation_II_sec_MPOLI_complex)
   18 GDP-alpha-D-mannose + YOR149C_GPI_G6_M8_GNG_G1 -> 18 GDP + YOR149C_GPI_G6_M8_GNG_G2  (Golgi)

9249. YOR149C GPI G6 M8 GLNG Golgi N linked glycosylation III sec MPoLII complex (YOR149C_GLNG_Golgi_N_linked_glycosylation_III_sec_MPoLII_complex)
   60 GDP-alpha-D-mannose + YOR149C_GPI_G6_M8_GNG_G2 -> 60 GDP + YOR149C_GPI_G6_M8_GNG_G3  (Golgi)

9250. YOR149C GPI G6 M8 GLNG Golgi N linked glycosylation II sec Mnn1p Mnn2p Mnn5p complex (YOR149C_GLNG_Golgi_N_linked_glycosylation_II_sec_Mnn1p_Mnn2p_Mnn5p_complex)
   2 GDP-alpha-D-mannose + YOR149C_GPI_G6_M8_GNG_G3 -> 2 GDP + YOR149C_GPI_G6_M8_GNG_G4  (Golgi)

9251. YOR149C_GPI_G6_M8_GNG_G4 Mature (YOR149C_Mature)
   YOR149C_GPI_G6_M8_GNG_G4 -> YOR149C_GPI_G6_M8_GNG_G4_mature  (Golgi)

9252. YOR161C_degradation_misfolding_c
   YOR161C_misfolding -> YOR161C_subunit  (cytoplasm)

9253. r_YOR161C_subunit_degradation
   700 H2O + 700 ATP + YOR161C_subunit -> 700 H+ + 700 phosphate + 12 L-glutamate + 18 L-methionine + 47 L-alanine + 15 L-glutamine + 700 ADP + 19 L-aspartate + 39 L-glycine + 21 L-arginine + 27 L-asparagine + 45 L-serine + 12 L-cysteine + 10 L-histidine + 41 L-isoleucine + 25 L-proline + 25 L-threonine + 11 L-tryptophan + 30 L-tyrosine + 46 L-leucine + 16 L-lysine + 43 L-phenylalanine + 38 L-valine  (cytoplasm)

9254. YOR161C M8 GLNG Golgi N linked glycosylation I sec Och1p complex (YOR161C_GLNG_Golgi_N_linked_glycosylation_I_sec_Och1p_complex)
   GDP-alpha-D-mannose + YOR161C_M8 -> GDP + YOR161C_M8_GNG_G1  (Golgi)

9255. YOR161C M8 GLNG Golgi N linked glycosylation II sec MPOLI complex (YOR161C_GLNG_Golgi_N_linked_glycosylation_II_sec_MPOLI_complex)
   9 GDP-alpha-D-mannose + YOR161C_M8_GNG_G1 -> 9 GDP + YOR161C_M8_GNG_G2  (Golgi)

9256. YOR161C M8 GLNG Golgi N linked glycosylation III sec MPoLII complex (YOR161C_GLNG_Golgi_N_linked_glycosylation_III_sec_MPoLII_complex)
   30 GDP-alpha-D-mannose + YOR161C_M8_GNG_G2 -> 30 GDP + YOR161C_M8_GNG_G3  (Golgi)

9257. YOR161C M8 GLNG Golgi N linked glycosylation II sec Mnn1p Mnn2p Mnn5p complex (YOR161C_GLNG_Golgi_N_linked_glycosylation_II_sec_Mnn1p_Mnn2p_Mnn5p_complex)
   GDP-alpha-D-mannose + YOR161C_M8_GNG_G3 -> GDP + YOR161C_M8_GNG_G4  (Golgi)

9258. YOR161C_M8_GNG_G4 Mature (YOR161C_Mature)
   YOR161C_M8_GNG_G4 -> YOR161C_M8_GNG_G4_mature  (Golgi)

9259. YOR171C ERAD misfold sec Kar2p complex (YOR171C_misfold_ERAD_sec_Kar2p_complex)
   16 H2O + 16 ATP + YOR171C -> 16 H+ + 16 phosphate + 16 ADP + YOR171C_misf  (endoplasmic reticulum)

9260. YOR171C_ERAD2B
   YOR171C_misf -> YOR171C_misf_G1  (endoplasmic reticulum)

9261. YOR171C_ER no real function3 (YOR171C_ERAD3B)
   YOR171C_misf_G1 -> YOR171C_misf_G2  (endoplasmic reticulum)

9262. YOR171C_ER no real function4 (YOR171C_ERAD4B)
   YOR171C_misf_G2 -> YOR171C_misf_G3  (endoplasmic reticulum)

9263. YOR171C_GPImisfoldII (YOR171C_ERAD5B)
   YOR171C_misf_G3 -> YOR171C_misf_G4  (endoplasmic reticulum)

9264. YOR171C_Survaliancecplx formation of misfoled protein_Yos9p_Hrd3p_Hrd1p_Usa1p_Der1p (YOR171C_ERADL_sec_Cue1p_Ubc6p_Ubc7p_Yos9p_Hrd1p_Hrd3p_Der1p_Usa1p_complex)
   YOR171C_misf_G4 -> YOR171C_misf_G5  (endoplasmic reticulum)

9265. YOR171C_cycle_accumulation
   YOR171C_misf -> YOR171C_misf2  (endoplasmic reticulum)

9266. YOR171C cycle accumulation sec acc kar2p complex (YOR171C_cycle_accumulation_sec_acc_Kar2p_complex)
   160 H2O + 160 ATP + YOR171C_misf2 -> 160 H+ + 160 phosphate + 160 ADP + YOR171C_misfolding_acc  (endoplasmic reticulum)

9267. YOR171C ERAD sec Dsk2p Rad23p Uba1p complex (YOR171C_ERAD7C_sec_Dsk2p_Rad23p_Uba1p_complex)
   YOR171C_misf_G6 -> YOR171C_misfolding  (cytoplasm)

9268. YOR171C_degradation_misfolding_c
   YOR171C_misfolding -> YOR171C_subunit  (cytoplasm)

9269. r_YOR171C_subunit_degradation
   811 H2O + 811 ATP + YOR171C_subunit -> 811 H+ + 811 phosphate + 38 L-glutamate + 14 L-methionine + 28 L-alanine + 15 L-glutamine + 811 ADP + 42 L-aspartate + 33 L-glycine + 21 L-arginine + 43 L-asparagine + 60 L-serine + 12 L-cysteine + 12 L-histidine + 44 L-isoleucine + 37 L-proline + 34 L-threonine + 5 L-tryptophan + 17 L-tyrosine + 61 L-leucine + 52 L-lysine + 24 L-phenylalanine + 33 L-valine  (cytoplasm)

9270. YOR171C_s_COPII_normal_ERGL1A_sec_Sec12p_Sar1p_Sec23p_Sec24p_Erv29p_Bet1p_Bos1p_complex Pre budding complex forming for soluble proteins (YOR171C_COPII_normal_ERGL1A_sec_Sec12p_Sar1p_Sec23p_Sec24p_Erv29p_Bet1p_Bos1p_complex)
   H2O + GTP + YOR171C -> H+ + phosphate + GDP + YOR171C_COP_coated  (endoplasmic reticulum)

9271. YOR171C Mature (YOR171C_Mature)
   YOR171C -> YOR171C_mature  (Golgi)

9272. YOR175C ERAD misfold sec Kar2p complex (YOR175C_misfold_ERAD_sec_Kar2p_complex)
   16 H2O + 16 ATP + YOR175C -> 16 H+ + 16 phosphate + 16 ADP + YOR175C_misf  (endoplasmic reticulum)

9273. YOR175C_ERAD2B
   YOR175C_misf -> YOR175C_misf_G1  (endoplasmic reticulum)

9274. YOR175C_ER no real function3 (YOR175C_ERAD3B)
   YOR175C_misf_G1 -> YOR175C_misf_G2  (endoplasmic reticulum)

9275. YOR175C_ER no real function4 (YOR175C_ERAD4B)
   YOR175C_misf_G2 -> YOR175C_misf_G3  (endoplasmic reticulum)

9276. YOR175C_GPImisfoldII (YOR175C_ERAD5B)
   YOR175C_misf_G3 -> YOR175C_misf_G4  (endoplasmic reticulum)

9277. YOR175C sec Cue1p Ubc6p Ubc7p Hrd1p Hrd3p Der1p complex (YOR175C_ERADM_sec_Cue1p_Ubc6p_Ubc7p_Hrd1p_Hrd3p_Der1p_complex)
   YOR175C_misf_G4 -> YOR175C_misf_G5  (endoplasmic reticulum)

9278. YOR175C_ERADM2_sec_Cue1p_Ubc6p_Ubc7p_Doa10p_complex
   YOR175C_misf_G4 -> YOR175C_misf_G5  (endoplasmic reticulum)

9279. YOR175C_cycle_accumulation
   YOR175C_misf -> YOR175C_misf2  (endoplasmic reticulum)

9280. YOR175C cycle accumulation sec acc kar2p complex (YOR175C_cycle_accumulation_sec_acc_Kar2p_complex)
   160 H2O + 160 ATP + YOR175C_misf2 -> 160 H+ + 160 phosphate + 160 ADP + YOR175C_misfolding_acc  (endoplasmic reticulum)

9281. YOR175C ERAD sec Dsk2p Rad23p Uba1p complex (YOR175C_ERAD7C_sec_Dsk2p_Rad23p_Uba1p_complex)
   YOR175C_misf_G6 -> YOR175C_misfolding  (cytoplasm)

9282. YOR175C_degradation_misfolding_c
   YOR175C_misfolding -> YOR175C_subunit  (cytoplasm)

9283. r_YOR175C_subunit_degradation
   804 H2O + 804 ATP + YOR175C_subunit -> 804 H+ + 804 phosphate + 35 L-glutamate + 20 L-methionine + 31 L-alanine + 15 L-glutamine + 804 ADP + 23 L-aspartate + 38 L-glycine + 33 L-arginine + 23 L-asparagine + 44 L-serine + 9 L-cysteine + 14 L-histidine + 42 L-isoleucine + 27 L-proline + 34 L-threonine + 14 L-tryptophan + 31 L-tyrosine + 58 L-leucine + 54 L-lysine + 50 L-phenylalanine + 25 L-valine  (cytoplasm)

9284. YOR175C_COPII_TransM_ERGL1B_sec_Sec12p_Sar1p_Sec23p_Sec24p_Bet1p_Bos1p_complex Pre budding complex forming for soluble proteins (YOR175C_COPII_TransM_ERGL1B_sec_Sec12p_Sar1p_Sec23p_Sec24p_Bet1p_Bos1p_complex)
   H2O + GTP + YOR175C -> H+ + phosphate + GDP + YOR175C_COP_coated  (endoplasmic reticulum)

9285. YOR175C Mature (YOR175C_Mature)
   YOR175C -> YOR175C_mature  (Golgi)

9286. YOR176W folding into m (YOR176W_folding_m)
   YOR176W_peptide -> YOR176W_folding  (mitochondrion)

9287. YOR176W Misfolding (YOR176W_misfold_m)
   YOR176W_folding -> YOR176W_misfolding  (mitochondrion)

9288. YOR176W Misfolding (YOR176W_degradation_misfolding_m)
   YOR176W_misfolding -> YOR176W_subunit  (mitochondrion)

9289. YOR190W_degradation_misfolding_c
   YOR190W_misfolding -> YOR190W_subunit  (cytoplasm)

9290. r_YOR190W_subunit_degradation
   551 H2O + 551 ATP + YOR190W_subunit -> 551 H+ + 551 phosphate + 32 L-glutamate + 6 L-methionine + 25 L-alanine + 15 L-glutamine + 551 ADP + 28 L-aspartate + 24 L-glycine + 15 L-arginine + 30 L-asparagine + 23 L-serine + 6 L-cysteine + 13 L-histidine + 33 L-isoleucine + 15 L-proline + 20 L-threonine + 14 L-tryptophan + 26 L-tyrosine + 34 L-leucine + 30 L-lysine + 18 L-phenylalanine + 18 L-valine  (cytoplasm)

9291. YOR190W M8 GLNG Golgi N linked glycosylation I sec Och1p complex (YOR190W_GLNG_Golgi_N_linked_glycosylation_I_sec_Och1p_complex)
   GDP-alpha-D-mannose + YOR190W_M8 -> GDP + YOR190W_M8_GNG_G1  (Golgi)

9292. YOR190W M8 GLNG Golgi N linked glycosylation II sec MPOLI complex (YOR190W_GLNG_Golgi_N_linked_glycosylation_II_sec_MPOLI_complex)
   9 GDP-alpha-D-mannose + YOR190W_M8_GNG_G1 -> 9 GDP + YOR190W_M8_GNG_G2  (Golgi)

9293. YOR190W M8 GLNG Golgi N linked glycosylation III sec MPoLII complex (YOR190W_GLNG_Golgi_N_linked_glycosylation_III_sec_MPoLII_complex)
   30 GDP-alpha-D-mannose + YOR190W_M8_GNG_G2 -> 30 GDP + YOR190W_M8_GNG_G3  (Golgi)

9294. YOR190W M8 GLNG Golgi N linked glycosylation II sec Mnn1p Mnn2p Mnn5p complex (YOR190W_GLNG_Golgi_N_linked_glycosylation_II_sec_Mnn1p_Mnn2p_Mnn5p_complex)
   GDP-alpha-D-mannose + YOR190W_M8_GNG_G3 -> GDP + YOR190W_M8_GNG_G4  (Golgi)

9295. YOR190W_M8_GNG_G4 Mature (YOR190W_Mature)
   YOR190W_M8_GNG_G4 -> YOR190W_M8_GNG_G4_mature  (Golgi)

9296. YOR192C ERAD misfold sec Kar2p complex (YOR192C_misfold_ERAD_sec_Kar2p_complex)
   15 H2O + 15 ATP + YOR192C -> 15 H+ + 15 phosphate + 15 ADP + YOR192C_misf  (endoplasmic reticulum)

9297. YOR192C_ERAD2B
   YOR192C_misf -> YOR192C_misf_G1  (endoplasmic reticulum)

9298. YOR192C_ER no real function3 (YOR192C_ERAD3B)
   YOR192C_misf_G1 -> YOR192C_misf_G2  (endoplasmic reticulum)

9299. YOR192C_ER no real function4 (YOR192C_ERAD4B)
   YOR192C_misf_G2 -> YOR192C_misf_G3  (endoplasmic reticulum)

9300. YOR192C_GPImisfoldII (YOR192C_ERAD5B)
   YOR192C_misf_G3 -> YOR192C_misf_G4  (endoplasmic reticulum)

9301. YOR192C_Survaliancecplx formation of misfoled protein_Yos9p_Hrd3p_Hrd1p_Usa1p_Der1p (YOR192C_ERADL_sec_Cue1p_Ubc6p_Ubc7p_Yos9p_Hrd1p_Hrd3p_Der1p_Usa1p_complex)
   YOR192C_misf_G4 -> YOR192C_misf_G5  (endoplasmic reticulum)

9302. YOR192C_cycle_accumulation
   YOR192C_misf -> YOR192C_misf2  (endoplasmic reticulum)

9303. YOR192C cycle accumulation sec acc kar2p complex (YOR192C_cycle_accumulation_sec_acc_Kar2p_complex)
   150 H2O + 150 ATP + YOR192C_misf2 -> 150 H+ + 150 phosphate + 150 ADP + YOR192C_misfolding_acc  (endoplasmic reticulum)

9304. YOR192C ERAD sec Dsk2p Rad23p Uba1p complex (YOR192C_ERAD7C_sec_Dsk2p_Rad23p_Uba1p_complex)
   YOR192C_misf_G6 -> YOR192C_misfolding  (cytoplasm)

9305. YOR192C_degradation_misfolding_c
   YOR192C_misfolding -> YOR192C_subunit  (cytoplasm)

9306. r_YOR192C_subunit_degradation
   778 H2O + 778 ATP + YOR192C_subunit -> 778 H+ + 778 phosphate + 22 L-glutamate + 19 L-methionine + 41 L-alanine + 9 L-glutamine + 778 ADP + 20 L-aspartate + 48 L-glycine + 15 L-arginine + 27 L-asparagine + 57 L-serine + 16 L-cysteine + 11 L-histidine + 48 L-isoleucine + 19 L-proline + 41 L-threonine + 20 L-tryptophan + 30 L-tyrosine + 46 L-leucine + 26 L-lysine + 48 L-phenylalanine + 37 L-valine  (cytoplasm)

9307. YOR192C_COPII_TransM_ERGL1B_sec_Sec12p_Sar1p_Sec23p_Sec24p_Bet1p_Bos1p_complex Pre budding complex forming for soluble proteins (YOR192C_COPII_TransM_ERGL1B_sec_Sec12p_Sar1p_Sec23p_Sec24p_Bet1p_Bos1p_complex)
   H2O + GTP + YOR192C -> H+ + phosphate + GDP + YOR192C_COP_coated  (endoplasmic reticulum)

9308. YOR192C Mature (YOR192C_Mature)
   YOR192C -> YOR192C_mature  (Golgi)

9309. YOR196C folding into m (YOR196C_folding_m)
   YOR196C_peptide -> YOR196C_folding  (mitochondrion)

9310. YOR196C Misfolding (YOR196C_misfold_m)
   YOR196C_folding -> YOR196C_misfolding  (mitochondrion)

9311. YOR196C Misfolding (YOR196C_degradation_misfolding_m)
   YOR196C_misfolding -> YOR196C_subunit  (mitochondrion)

9312. YOR221C folding into m (YOR221C_folding_m)
   YOR221C_peptide -> YOR221C_folding  (mitochondrion)

9313. YOR221C Misfolding (YOR221C_misfold_m)
   YOR221C_folding -> YOR221C_misfolding  (mitochondrion)

9314. YOR221C Misfolding (YOR221C_degradation_misfolding_m)
   YOR221C_misfolding -> YOR221C_subunit  (mitochondrion)

9315. YOR222W folding into m (YOR222W_folding_m)
   YOR222W_peptide -> YOR222W_folding  (mitochondrion)

9316. YOR222W Misfolding (YOR222W_misfold_m)
   YOR222W_folding -> YOR222W_misfolding  (mitochondrion)

9317. YOR222W Misfolding (YOR222W_degradation_misfolding_m)
   YOR222W_misfolding -> YOR222W_subunit  (mitochondrion)

9318. YOR226C folding into m (YOR226C_folding_m)
   YOR226C_peptide -> YOR226C_folding  (mitochondrion)

9319. YOR226C Misfolding (YOR226C_misfold_m)
   YOR226C_folding -> YOR226C_misfolding  (mitochondrion)

9320. YOR226C Misfolding (YOR226C_degradation_misfolding_m)
   YOR226C_misfolding -> YOR226C_subunit  (mitochondrion)

9321. YOR241W folding into m (YOR241W_folding_m)
   YOR241W_peptide -> YOR241W_folding  (mitochondrion)

9322. YOR241W Misfolding (YOR241W_misfold_m)
   YOR241W_folding -> YOR241W_misfolding  (mitochondrion)

9323. YOR241W Misfolding (YOR241W_degradation_misfolding_m)
   YOR241W_misfolding -> YOR241W_subunit  (mitochondrion)

9324. YOR245C ERAD misfold sec Kar2p complex (YOR245C_misfold_ERAD_sec_Kar2p_complex)
   10 H2O + 10 ATP + YOR245C -> 10 H+ + 10 phosphate + 10 ADP + YOR245C_misf  (endoplasmic reticulum)

9325. YOR245C_ERAD2B
   YOR245C_misf -> YOR245C_misf_G1  (endoplasmic reticulum)

9326. YOR245C_ER no real function3 (YOR245C_ERAD3B)
   YOR245C_misf_G1 -> YOR245C_misf_G2  (endoplasmic reticulum)

9327. YOR245C_ER no real function4 (YOR245C_ERAD4B)
   YOR245C_misf_G2 -> YOR245C_misf_G3  (endoplasmic reticulum)

9328. YOR245C_GPImisfoldII (YOR245C_ERAD5B)
   YOR245C_misf_G3 -> YOR245C_misf_G4  (endoplasmic reticulum)

9329. YOR245C sec Cue1p Ubc6p Ubc7p Hrd1p Hrd3p Der1p complex (YOR245C_ERADM_sec_Cue1p_Ubc6p_Ubc7p_Hrd1p_Hrd3p_Der1p_complex)
   YOR245C_misf_G4 -> YOR245C_misf_G5  (endoplasmic reticulum)

9330. YOR245C_ERADM2_sec_Cue1p_Ubc6p_Ubc7p_Doa10p_complex
   YOR245C_misf_G4 -> YOR245C_misf_G5  (endoplasmic reticulum)

9331. YOR245C_cycle_accumulation
   YOR245C_misf -> YOR245C_misf2  (endoplasmic reticulum)

9332. YOR245C cycle accumulation sec acc kar2p complex (YOR245C_cycle_accumulation_sec_acc_Kar2p_complex)
   100 H2O + 100 ATP + YOR245C_misf2 -> 100 H+ + 100 phosphate + 100 ADP + YOR245C_misfolding_acc  (endoplasmic reticulum)

9333. YOR245C ERAD sec Dsk2p Rad23p Uba1p complex (YOR245C_ERAD7C_sec_Dsk2p_Rad23p_Uba1p_complex)
   YOR245C_misf_G6 -> YOR245C_misfolding  (cytoplasm)

9334. YOR245C_degradation_misfolding_c
   YOR245C_misfolding -> YOR245C_subunit  (cytoplasm)